C5-Branched dibasic acid metabolism in Spirochaeta thermophila (strain ATCC 49972 / DSM 6192 / RI 19.B1)
Subsystem of Path2Models BMID000000140398, a genome-scale metabolic model of Spirochaeta thermophila (strain ATCC 49972 / DSM 6192 / RI 19.B1). It holds 5 reactions and 9 genes.
The model assigns no subsystems; reactions are grouped by the KEGG pathway of their KEGG reaction, so a group may be only a fragment of its pathway. Arrows are two-way because the pipeline did not curate directions.

reaction | equation | compartment | EC | gene rule | PMID
MNXR15483_i: R03898 | H2O + citraconate(2-) ⇌ D-erythro-3-methylmalate(2-) | intracellular | 4.2.1.35 | STHERM_c01230 or STHERM_c01240 or STHERM_c20890 or STHERM_c20900 | -
MNXR14719_i: (2R,3S)-3-methylmalate:NAD+ oxidoreductase | NADH(2-) + CO(2) + 2-oxobutanoate ⇌ D-erythro-3-methylmalate(2-) + NAD(+) | intracellular | 1.1.1.85, 1.1.1.n5 | STHERM_c03940 | -
MNXR7636_i: (R)-2-Methylmalate hydro-lyase | H2O + citraconate(2-) ⇌ D-citramalate(2-) | intracellular | 4.2.1.35 | STHERM_c01230 or STHERM_c01240 or STHERM_c20890 or STHERM_c20900 or MetaCyc_GI3Y_2089_MONOMER | -
MNXR392_i: pyruvate:pyruvate acetaldehydetransferase (decarboxylating) | H(+) + 2 pyruvate ⇌ CO(2) + 2-acetyllactate | intracellular | 2.2.1.6, 4.1.3.18 | STHERM_c17170 or STHERM_c17180 or MetaCyc_GI3Y_1716_MONOMER | -
MNXR59557_i: R03897 | H2O + citraconate(2-) ⇌ β-methyl-D-malate | intracellular | - | MetaCyc_GI3Y_2089_MONOMER | -